A KEGG organism pathway
Organism: Listeria monocytogenes serotype 7 SLCC2482 (Prokaryotes > Bacteria > Bacilli > Listeria)
Genes are placed on KEGG's reference pathway by orthology. The organism may not use every step.

[Interactions and regulation (reference wiring, genes placed by orthology)]
* ptsI activates ptsH by phosphorylation.
* ptsH activates LMOSLCC2482_1064 [crr], LMOSLCC2482_1720 [scrA], LMOSLCC2482_1082 [bglF]/LMOSLCC2482_0027 [bglF]/LMOSLCC2482_2794 [bglF], the complex of treB + LMOSLCC2482_1064 [crr], the complex of celB group (celB, LMOSLCC2482_0039 [celB], LMOSLCC2482_0310 [celB], LMOSLCC2482_0918 [celB], LMOSLCC2482_0371 [celB], LMOSLCC2482_0961 [celB], LMOSLCC2482_2703 [celB], LMOSLCC2482_2729 [celB], LMOSLCC2482_2785 [celB], LMOSLCC2482_2805 [celB]) + LMOSLCC2482_0311 [celA] group (LMOSLCC2482_0311 [celA], LMOSLCC2482_0917 [celA], LMOSLCC2482_0372 [celA], LMOSLCC2482_0960 [celA], LMOSLCC2482_1139 [celA], LMOSLCC2482_1783 [celA], LMOSLCC2482_2376 [celA], LMOSLCC2482_2702 [celA], LMOSLCC2482_2784 [celA], LMOSLCC2482_2804 [celA]) + LMOSLCC2482_0313 [celC] group (LMOSLCC2482_0313 [celC], LMOSLCC2482_0962 [celC], LMOSLCC2482_1782 [celC], LMOSLCC2482_2704 [celC], LMOSLCC2482_2324 [celC], LMOSLCC2482_2787 [celC], LMOSLCC2482_2802 [celC]), mtlA/LMOSLCC2482_2816 [cmtB], the complex of manN/LMOSLCC2482_0024 [manZ]/LMOSLCC2482_0824 [manZ] + manM/LMOSLCC2482_0023 [manY]/LMOSLCC2482_0825 [manY] + manL group (manL, LMOSLCC2482_0021 [manXa], LMOSLCC2482_0827 [manXa], LMOSLCC2482_2053 [manXa]), the complex of LMOSLCC2482_0545 [srlE] + LMOSLCC2482_0544 [srlB] + LMOSLCC2482_0546 [srlA], the complex of LMOSLCC2482_0503 [gatB]/LMOSLCC2482_2158 [gatB]/LMOSLCC2482_2685 [gatB] + LMOSLCC2482_0504 [gatC]/LMOSLCC2482_2157 [gatC]/LMOSLCC2482_2684 [gatC] + LMOSLCC2482_0499 [gatA]/LMOSLCC2482_2159 [gatA]/LMOSLCC2482_2686 [gatA], the complex of LMOSLCC2482_2661 [ulaA] + LMOSLCC2482_2663 [ulaC] + LMOSLCC2482_2662 [ulaB] and the complex of LMOSLCC2482_2056 [gfrD] + LMOSLCC2482_2057 [gfrC] + LMOSLCC2482_2058 [gfrB] by phosphorylation.
* LMOSLCC2482_1064 [crr] is linked to D-Glucose 6-phosphate (relation type not given).
* The complex of manN/LMOSLCC2482_0024 [manZ]/LMOSLCC2482_0824 [manZ] + manM/LMOSLCC2482_0023 [manY]/LMOSLCC2482_0825 [manY] + manL group is linked to D-Mannose 6-phosphate (relation type not given).
* LMOSLCC2482_1064 [crr] is linked to Maltose 6'-phosphate/D-Glucose 6-phosphate (relation type not given).
* The complex of LMOSLCC2482_2056 [gfrD] + LMOSLCC2482_2057 [gfrC] + LMOSLCC2482_2058 [gfrB] is linked to Fructoselysine 6-phosphate/Glucoselysine-6-phosphate (relation type not given).
* LMOSLCC2482_1082 [bglF]/LMOSLCC2482_0027 [bglF]/LMOSLCC2482_2794 [bglF] is linked to Arbutin 6-phosphate/Salicin 6-phosphate (relation type not given).
* LMOSLCC2482_1720 [scrA] is linked to Sucrose 6-phosphate (relation type not given).
* LMOSLCC2482_1064 [crr] is linked to Arbutin 6-phosphate/Salicin 6-phosphate/6-Phospho-beta-D-glucosyl-(1,4)-D-glucose (relation type not given).
* LMOSLCC2482_1064 [crr] is linked to N-Acetylmuramic acid 6-phosphate (relation type not given).
* The complex of treB + LMOSLCC2482_1064 [crr] is linked to alpha,alpha'-Trehalose 6-phosphate (relation type not given).
* The complex of LMOSLCC2482_0503 [gatB]/LMOSLCC2482_2158 [gatB]/LMOSLCC2482_2685 [gatB] + LMOSLCC2482_0504 [gatC]/LMOSLCC2482_2157 [gatC]/LMOSLCC2482_2684 [gatC] + LMOSLCC2482_0499 [gatA]/LMOSLCC2482_2159 [gatA]/LMOSLCC2482_2686 [gatA] is linked to Galactitol 1-phosphate (relation type not given).
* The complex of LMOSLCC2482_0545 [srlE] + LMOSLCC2482_0544 [srlB] + LMOSLCC2482_0546 [srlA] is linked to Sorbitol 6-phosphate (relation type not given).
* mtlA/LMOSLCC2482_2816 [cmtB] is linked to D-Mannitol 1-phosphate (relation type not given).
* The complex of LMOSLCC2482_2661 [ulaA] + LMOSLCC2482_2663 [ulaC] + LMOSLCC2482_2662 [ulaB] is linked to L-Ascorbate 6-phosphate (relation type not given).
* The complex of celB group + LMOSLCC2482_0311 [celA] group + LMOSLCC2482_0313 [celC] group is linked to N,N'-Diacetylchitobiose 6'-phosphate/6-Phospho-beta-D-glucosyl-(1,4)-D-glucose (relation type not given).
* ptsH activates fruA group (fruA, LMOSLCC2482_0408 [fruA], LMOSLCC2482_0432 [fruA], LMOSLCC2482_2198 [fruA], LMOSLCC2482_2755 [fruA], LMOSLCC2482_0361 [fruA], LMOSLCC2482_0431 [fruAb], LMOSLCC2482_2199 [fruAb], LMOSLCC2482_0407 [fruAb], LMOSLCC2482_0430 [fruB], LMOSLCC2482_0406 [fruB], LMOSLCC2482_2200 [fruB], LMOSLCC2482_0634 [fruB], LMOSLCC2482_0360 [fruB]) by phosphorylation.
* D-Glucose is linked to LMOSLCC2482_1064 [crr] (relation type not given).
* D-Mannose is linked to the complex of manN/LMOSLCC2482_0024 [manZ]/LMOSLCC2482_0824 [manZ] + manM/LMOSLCC2482_0023 [manY]/LMOSLCC2482_0825 [manY] + manL group (relation type not given).
* fruB/LMOSLCC2482_2156 [fruK] is linked to beta-D-Fructose 1,6-bisphosphate (relation type not given).
* Maltose/D-Glucose is linked to LMOSLCC2482_1064 [crr] (relation type not given).
* Fructoselysine/Glucoselysine is linked to the complex of LMOSLCC2482_2056 [gfrD] + LMOSLCC2482_2057 [gfrC] + LMOSLCC2482_2058 [gfrB] (relation type not given).
* Sucrose is linked to LMOSLCC2482_1720 [scrA] (relation type not given).
* Arbutin/Salicin is linked to LMOSLCC2482_1082 [bglF]/LMOSLCC2482_0027 [bglF]/LMOSLCC2482_2794 [bglF] (relation type not given).
* Arbutin/Salicin/Cellobiose is linked to LMOSLCC2482_1064 [crr] (relation type not given).
* alpha,alpha-Trehalose is linked to the complex of treB + LMOSLCC2482_1064 [crr] (relation type not given).
* N-Acetylmuramate is linked to LMOSLCC2482_1064 [crr] (relation type not given).
* D-Sorbitol is linked to the complex of LMOSLCC2482_0545 [srlE] + LMOSLCC2482_0544 [srlB] + LMOSLCC2482_0546 [srlA] (relation type not given).
* Galactitol is linked to the complex of LMOSLCC2482_0503 [gatB]/LMOSLCC2482_2158 [gatB]/LMOSLCC2482_2685 [gatB] + LMOSLCC2482_0504 [gatC]/LMOSLCC2482_2157 [gatC]/LMOSLCC2482_2684 [gatC] + LMOSLCC2482_0499 [gatA]/LMOSLCC2482_2159 [gatA]/LMOSLCC2482_2686 [gatA] (relation type not given).
* Mannitol is linked to mtlA/LMOSLCC2482_2816 [cmtB] (relation type not given).
* Ascorbate is linked to the complex of LMOSLCC2482_2661 [ulaA] + LMOSLCC2482_2663 [ulaC] + LMOSLCC2482_2662 [ulaB] (relation type not given).
* Cellobiose/Chitobiose is linked to the complex of celB group + LMOSLCC2482_0311 [celA] group + LMOSLCC2482_0313 [celC] group (relation type not given).

[Genes]
* ptsI (LMOSLCC2482_1050): phosphoenolpyruvate-protein phosphotransferase [K08483; EC 2.7.3.9]
* ptsH (LMOSLCC2482_1049): phosphocarrier protein [K02784]
* LMOSLCC2482_1064: PTS system, glucose-specific, IIA component [K02777; EC 2.7.1.-]
* LMOSLCC2482_1720: PTS system, sucrose-specific, IIBC component [K02810; EC 2.7.1.211]
* LMOSLCC2482_1082: PTS system, beta-glucoside-specific, IIABC component [K02757; EC 2.7.1.-]
* LMOSLCC2482_0027: PTS system, beta-glucoside-specific, IIABC component [K02757; EC 2.7.1.-]
* LMOSLCC2482_2794: PTS system, beta-glucoside-specific, IIABC component [K02757; EC 2.7.1.-]
* treB (LMOSLCC2482_1303): PTS system, trehalose-specific, IIBC component [K02819; EC 2.7.1.201]
* LMOSLCC2482_2816: PTS system, mannitol-specific, IIA component [K02798; EC 2.7.1.197]
* mtlA (LMOSLCC2482_2818): PTS system, mannitol-specific, IIBC component [K02800; EC 2.7.1.197]
* LMOSLCC2482_0313: PTS system, IIA component [K02759; EC 2.7.1.196, 2.7.1.205]
* LMOSLCC2482_0962: PTS system, cellobiose-specific, IIA component [K02759; EC 2.7.1.196, 2.7.1.205]
* LMOSLCC2482_1782: PTS system, beta-glucoside-specific, IIA component [K02759; EC 2.7.1.196, 2.7.1.205]
* LMOSLCC2482_2704: PTS system, beta-glucoside-specific, IIA component [K02759; EC 2.7.1.196, 2.7.1.205]
* LMOSLCC2482_2324: PTS system, beta-glucoside-specific, IIA component [K02759; EC 2.7.1.196, 2.7.1.205]
* LMOSLCC2482_2787: PTS system, cellobiose-specific, IIA component [K02759; EC 2.7.1.196, 2.7.1.205]
* LMOSLCC2482_2802: PTS system, beta-glucoside-specific, IIA component [K02759; EC 2.7.1.196, 2.7.1.205]
* LMOSLCC2482_0311: PTS system, IIB component [K02760; EC 2.7.1.196, 2.7.1.205]
* LMOSLCC2482_0917: PTS system, beta-glucoside-specific, IIB component [K02760; EC 2.7.1.196, 2.7.1.205]
* LMOSLCC2482_0372: PTS system, beta-glucoside-specific, IIB component [K02760; EC 2.7.1.196, 2.7.1.205]
* LMOSLCC2482_0960: PTS system, cellobiose-specific, IIB component [K02760; EC 2.7.1.196, 2.7.1.205]
* LMOSLCC2482_1139: PTS system, IIB component, putative [K02760; EC 2.7.1.196, 2.7.1.205]
* LMOSLCC2482_1783: PTS system, beta-glucoside-specific, IIB component [K02760; EC 2.7.1.196, 2.7.1.205]
* LMOSLCC2482_2376: PTS system, cellobiose-specific, IIB component [K02760; EC 2.7.1.196, 2.7.1.205]
* LMOSLCC2482_2702: PTS system, beta-glucoside-specific, IIB component [K02760; EC 2.7.1.196, 2.7.1.205]
* LMOSLCC2482_2784: PTS system, cellobiose-specific, IIB component [K02760; EC 2.7.1.196, 2.7.1.205]
* LMOSLCC2482_2804: PTS system, beta-glucoside-specific, IIB component [K02760; EC 2.7.1.196, 2.7.1.205]
* LMOSLCC2482_0039: PTS system, beta-glucoside-specific, IIC component [K02761]
* LMOSLCC2482_0310: PTS system, IIC component [K02761]
* celB (LMOSLCC2482_0947): PTS system, cellobiose-specific, IIC component [K02761]
* LMOSLCC2482_0918: PTS system, beta-glucoside-specific, IIC component [K02761]
* LMOSLCC2482_0371: PTS system, beta-glucoside-specific, IIC component [K02761]
* LMOSLCC2482_0961: PTS system, cellobiose-specific, IIC component [K02761]
* LMOSLCC2482_2703: PTS system, beta-glucoside-specific, IIC component [K02761]
* LMOSLCC2482_2729: PTS system, cellobiose-specific, IIC component, putative [K02761]
* LMOSLCC2482_2785: PTS system, cellobiose-specific, IIC component [K02761]
* LMOSLCC2482_2805: PTS system, beta-glucoside-specific, IIC component [K02761]
* LMOSLCC2482_0021: PTS system, fructose-specific, IIA component [K02793; EC 2.7.1.191]
* LMOSLCC2482_0827: PTS system, mannose-specific, IIA component [K02793; EC 2.7.1.191]
* LMOSLCC2482_2053: PTS system, mannose/fructose/sorbose family, IIA component [K02793; EC 2.7.1.191]
* manL (LMOSLCC2482_0104): PTS system, mannose-specific, IIAB component [K02794; EC 2.7.1.191]
* LMOSLCC2482_0023: PTS system, mannose-specific, IIC component, putative [K02795]
* manM (LMOSLCC2482_0105): PTS system, mannose/fructose/sorbose family, IIC component [K02795]
* LMOSLCC2482_0825: PTS system, mannose specific, IIC component [K02795]
* LMOSLCC2482_0024: PTS system, mannose/fructose/sorbose family, IID component [K02796]
* manN (LMOSLCC2482_0106): PTS system, mannose/fructose/sorbose family, IID component [K02796]
* LMOSLCC2482_0824: PTS system, mannose specific, IID component [K02796]
* LMOSLCC2482_2058: PTS system, mannose/fructose/sorbose family, IIB component [K19507; EC 2.7.1.-]
* LMOSLCC2482_2057: PTS system, mannose/fructose/sorbose family, IIC component [K19508]
* LMOSLCC2482_2056: PTS system, mannose/fructose/sorbose family, IID component [K19509]
* LMOSLCC2482_0544: PTS system, glucitol/sorbitol-specific, IIA component [K02781; EC 2.7.1.198]
* LMOSLCC2482_0545: PTS system, glucitol/sorbitol-specific, IIBC component [K02782; EC 2.7.1.198]
* LMOSLCC2482_0546: PTS system, glucitol/sorbitol-specific, IIC component [K02783]
* LMOSLCC2482_0499: PTS system, IIA component [K02773; EC 2.7.1.200]
* LMOSLCC2482_2159: PTS system, galactitol-specific, IIB component [K02773; EC 2.7.1.200]
* LMOSLCC2482_2686: PTS system, galactitol-specific, IIA component, putative [K02773; EC 2.7.1.200]
* LMOSLCC2482_0503: PTS system, galactitol-specific, IIB component [K02774; EC 2.7.1.200]
* LMOSLCC2482_2158: PTS system galactitol-specific enzyme IIB component [K02774; EC 2.7.1.200]
* LMOSLCC2482_2685: PTS system, galactitol-specific, IIB component, putative [K02774; EC 2.7.1.200]
* LMOSLCC2482_0504: PTS system, galactitol-specific, IIC component [K02775]
* LMOSLCC2482_2157: PTS system, galactitol-specific, IIC component [K02775]
* LMOSLCC2482_2684: PTS system, galactitol-specific, IIC component [K02775]
* LMOSLCC2482_2663: PTS system, mannitol-specific, IIA component [K02821; EC 2.7.1.194]
* LMOSLCC2482_2662: PTS system, mannitol-specific, IIB component [K02822; EC 2.7.1.194]
* LMOSLCC2482_2661: PTS system, mannitol-specific, IIC component, putative [K03475]
* LMOSLCC2482_0408: PTS system, fructose-specific IIC component [K02770; EC 2.7.1.202]
* LMOSLCC2482_0432: PTS system, fructose-specific, IIC component [K02770; EC 2.7.1.202]
* fruA (LMOSLCC2482_2337): PTS system, fructose-specific, IIABC component [K02770; EC 2.7.1.202]
* LMOSLCC2482_2198: PTS system, fructose-specific, IIC component [K02770; EC 2.7.1.202]
* LMOSLCC2482_2755: PTS system, fructose-specific, IIABC component [K02770; EC 2.7.1.202]
* LMOSLCC2482_0361: PTS system fructose-specific IIBC component [K02770; EC 2.7.1.202]
* LMOSLCC2482_0431: PTS system, fructose-specific, IIB component [K02769; EC 2.7.1.202]
* LMOSLCC2482_2199: PTS system, fructose-specific, IIB component [K02769; EC 2.7.1.202]
* LMOSLCC2482_0407: PTS system, fructose-specific IIB component [K02769; EC 2.7.1.202]
* LMOSLCC2482_0430: PTS system, fructose-specific, IIA component [K02768; EC 2.7.1.202]
* LMOSLCC2482_0406: PTS system, fructose-specific IIA component [K02768; EC 2.7.1.202]
* LMOSLCC2482_2200: PTS system, fructose-specific, IIA component [K02768; EC 2.7.1.202]
* LMOSLCC2482_0634: PTS system, fructose-specific, IIA component, putative [K02768; EC 2.7.1.202]
* LMOSLCC2482_0360: PTS fructose-specific enzyme IIA component [K02768; EC 2.7.1.202]
* LMOSLCC2482_2156: fructose 1-phosphate kinase [K00882; EC 2.7.1.56]
* fruB (LMOSLCC2482_2338): fructose-1-phosphate kinase [K00882; EC 2.7.1.56]

Name of this pathway: Phosphotransferase system (PTS) - Listeria monocytogenes serotype 7 SLCC2482
KEGG pathway lmz02060
Class: Environmental Information Processing > Membrane transport
